230 (emmaatlls/git_repository_emma), a genome-scale metabolic model of an organism or community that the file does not name: subsystems with one or two reactions
The model file names no subsystems; reactions are grouped by the subsystem or pathway that their identifiers have in BiGG, VMH, KEGG or MetaCyc, so a group may be only a fragment of its pathway.

Alternate Carbon
1. 1,3-propanediol dehydrogenase
   H+ + L-Lactaldehyde + NADPH <-> 1,3-Propanediol + NADP+  (cytosol)
   Genes: OLAFBI_02821

Pantothenate and CoA biosynthesis
1. 2-dehydropantoate formaldehyde-lyase (3-methyl-2-oxobutanoate-forming), EC 2.1.2.11, 4.1.2.12
   2-Dehydropantoate <-> 3-Methyl-2-oxobutanoate + Formaldehyde  (cytosol)
   Genes: OLAFBI_01692
2. Pantoate---beta-alanine ligase, EC 6.3.2.1
   Beta-Alanine + ATP + (R)-Pantoate -> AMP + H+ + (R)-Pantothenate + Diphosphate  (cytosol)
   Genes: OLAFBI_02880

Ubiquinone and other terpenoid-quinone biosynthesis
1. 2 succinyl 6 hydroxy 2 4 cyclohexadiene 1 carboxylate synthase, EC 2.2.1.9, 2.5.1.64, 4.1.1.71, 4.1.3.-, 4.2.99.20
   2-Oxoglutarate + H+ + Isochorismate <-> 2-Succinyl-6-hydroxy-2,4-cyclohexadiene-1-carboxylate + CO2 + Pyruvate  (cytosol)
   Genes: OLAFBI_00700

PHAs Metabolism
1. 3 Hydroxyacyl ACPCoA Transacylase
   (R)-3-Hydroxytetradecanoyl-[acyl-carrier protein] + CoA <-> Acyl carrier protein + (R)-3-hydroxytetradecanoyl-coa  (cytosol)
2. R 3 Hydroxyacid Acyl CoA Synthetase  C140
   3 Hydroxytetradecanoic acid + ATP + CoA -> (R)-3-hydroxytetradecanoyl-coa + AMP + Diphosphate  (cytosol)

Benzoate degradation
1. 3-oxoadipyl-CoA thiolase, EC 2.3.1.16, 2.3.1.174
   CoA + 3-Oxoadipyl-CoA -> Acetyl-CoA + Succinyl-CoA  (cytosol)

Aromatic Acid Breakdown
1. Aldehyde dehydrogenase  4 hydroxyphenylacetaldehyde  NAD, EC 1.2.1.53
   4-Hydroxyphenylacetaldehyde + H2O + NAD+ <-> 4-Hydroxyphenylacetate + 2 H+ + NADH  (cytosol)
   Genes: OLAFBI_01694
2. OPET decarboxylase
   5-Carboxy-2-oxohept-3-enedioate + H+ -> 2-Hydroxyhepta-2-4-dienedioate + CO2  (cytosol)
   Genes: OLAFBI_00865

Cofactor and Prosthetic Group Biosynthesis, Thiamine Metabolism
1. 4 hydroxy benzyl alcohol dehydrogenase
   4-Hydroxy-benzyl alcohol + NAD+ <-> 4-Hydroxybenzaldehyde + H+ + NADH  (cytosol)

Pentose and glucuronate interconversions
1. Alpha-N-arabinofuranosidase
   Alpha-L-Arabinan (3 subunits) + 2 H2O -> 3 L-Arabinose  (extracellular space)
   Genes: OLAFBI_03151

Vitamins and Cofactor Biosynthesis
1. Acyl Carrier Protein Synthase, EC 3.6.1.-
   CoA + H2O -> 2 H+ + Pantetheine 4'-phosphate + Adenosine 3',5'-bisphosphate  (cytosol)
   Genes: OLAFBI_04559
2. Phosphopantothenate-cysteine ligase, EC 6.3.2.5
   D-4'-Phosphopantothenate + CTP + L-Cysteine -> N-((R)-4-Phosphopantothenoyl)-L-cysteine + CDP + H+ + Phosphate  (cytosol)
   Genes: OLAFBI_00132

Vitamins & Cofactor Biosynthesis
1. [acyl-carrier-protein] phosphodiesterase, EC 3.1.4.14
   Acyl carrier protein + H2O -> Apoprotein + 2 H+ + Pantetheine 4'-phosphate  (cytosol)
   Genes: OLAFBI_00266

Alternate Carbon, Butanediol Metabolism
1. Acetoin dehydrogenase
   R Acetoin + CoA + NAD+ -> Acetaldehyde + Acetyl-CoA + H+ + NADH  (cytosol)
   Genes: OLAFBI_00640 or OLAFBI_02758 or OLAFBI_03091

Coenzymes and prosthetic groups
1. 4 amino 5 hydroxymethyl 2 methylpyrimidine synthetase
   5-amino-1-(5-phospho-D-ribosyl)imidazole + H2O -> 4-Amino-5-hydroxymethyl-2-methylpyrimidine + Glycolaldehyde + 0.5 O2 + Phosphate  (cytosol)
   Genes: OLAFBI_01331 or OLAFBI_03661

IMP Biosynthesis
1. Phosphoribosylaminoimidazole carboxylase, EC 4.1.1.21
   5-amino-1-(5-phospho-D-ribosyl)imidazole + CO2 <-> 5-amino-1-(5-phospho-D-ribosyl)imidazole-4-carboxylate + H+  (cytosol)
   Genes: OLAFBI_02518 and OLAFBI_02520

Glycerolipid metabolism
1. Alcohol dehydrogenase  glycerol  NADP, EC 1.1.1.2, 1.1.1.21, 1.1.1.372, 1.1.1.72
   D-Glyceraldehyde + H+ + NADPH <-> Glycerol + NADP+  (cytosol)
   Genes: OLAFBI_01587 or OLAFBI_04670
2. D-Glyceraldehyde dehydrogenase, EC 1.2.1.3
   D-Glyceraldehyde + H2O + NAD+ -> (R)-Glycerate + 2 H+ + NADH  (cytosol)
   Genes: OLAFBI_01694

Alanine, aspartate and glutamate metabolism
1. Acetamidase, EC 3.5.1.4
   Acetamide + H2O -> Acetate + Ammonium  (cytosol)
   Genes: OLAFBI_02923

Propanoate metabolism
1. APAT_1
   ATP + Propionate (n-C3:0) <-> Propionyladenylate + Diphosphate  (cytosol)
   Genes: OLAFBI_00619
2. PACPT_1
   CoA + Propionyladenylate <-> AMP + Propanoyl-CoA  (cytosol)
   Genes: OLAFBI_00619

beta-Alanine metabolism
1. B alanine pyruvate aminotransferase, EC 2.6.1.18
   Beta-Alanine + Pyruvate <-> L-Alanine + Malonate semialdehyde  (cytosol)

Sulfur metabolism
1. Adenosine 5'-phosphosulfate reductase;, EC 1.8.4.10
   Adenosine 5'-phosphosulfate + Reduced thioredoxin -> AMP + 2 H+ + Sulfite + Oxidized thioredoxin  (cytosol)
   Genes: OLAFBI_00207 or OLAFBI_03384 or OLAFBI_03547 or OLAFBI_03683
2. FMNH2 dependent monooxygenase
   Reduced FMN + O2 + Taurine -> Aminoacetaldehyde + FMN C17H19N4O9P + H2O + H+ + Sulfite  (cytosol)

Methionine Salvage
1. Enolase-phosphatase E1, EC 3.1.3.77
   2,3-diketo-5-methylthio-1-phosphopentane + H2O -> 1,2-Dihydroxy-5-(methylthio)pent-1-en-3-one + Phosphate  (cytosol)
2. 1;2-dihydroxy-3-keto-5-methylthiopentene dioxygenase, EC 1.13.11.54
   1,2-Dihydroxy-5-(methylthio)pent-1-en-3-one + O2 -> 2-keto-4-methylthiobutyrate + Formate + 2 H+  (cytosol)
   Genes: OLAFBI_00932

Urea cycle/amino group metabolism
1. Arginase, EC 3.5.3.1
   L-Arginine + H2O -> Ornithine + Urea  (cytosol)
   Genes: OLAFBI_01654

Nicotinate and nicotinamide metabolism
1. L-aspartate oxidase, EC 1.4.1.21
   L-Aspartate + NADP+ -> 2 H+ + Iminoaspartate + NADPH  (cytosol)
2. NAPRTase (rev), EC 2.4.2.11
   H+ + Nicotinate + 5-Phospho-alpha-D-ribose 1-diphosphate <-> Nicotinate D-ribonucleotide + Diphosphate  (cytosol)
   Genes: OLAFBI_04636

Cell Envelope Biosynthesis, Cellulose Metabolism
1. Beta glucosidase  periplasmic
   Cellobiose + H2O -> 2 D-Glucose  (periplasm)
   Genes: OLAFBI_00080

ROS Detoxification
1. Catalase, EC 1.11.1.21, 1.11.1.6
   2 Hydrogen peroxide -> 2 H2O + O2  (cytosol)
   Genes: OLAFBI_00337 or OLAFBI_00945 or OLAFBI_04482
2. Superoxide dismutase, EC 1.15.1.1
   2 H+ + 2 Superoxide anion -> Hydrogen peroxide + O2  (cytosol)
   Genes: OLAFBI_00005 or OLAFBI_01741 or OLAFBI_03163

Oxidoreduction of electron transfer metabolites
1. CO2FO
   Carbon monoxide + Oxidized ferredoxin + H2O -> CO2 + Reduced ferredoxin + 2 H+  (cytosol)
   Genes: OLAFBI_02279

Carbon metabolism
1. MNXR26399
   Carbon monoxide + 2 Oxidized ferredoxin + H2O <-> CO2 + 2 Reduced ferredoxin + 2 H+  (cytosol)
   Genes: OLAFBI_01012

Sulfite metabolism
1. Cyanide sulfurtransferase, EC 2.8.1.1
   Hydrogen cyanide + Thiosulfate -> H+ + Sulfite + Thiocyanate  (cytosol)
   Genes: OLAFBI_00032
2. 3-Mercaptopyruvate:Cyanide Sulfurtransferase
   Mercaptopyruvate + Sulfite -> Pyruvate + Thiosulfate  (cytosol)

Membrane bioenergetics
1. Menaquinol oxidase  71 protons
   2 H+ [cytosol] + Menaquinol 7 [cytosol] + 0.5 O2 [cytosol] -> H2O [cytosol] + 2 H+ [extracellular space] + Menaquinone 7 [cytosol]
   Genes: OLAFBI_01863 or (OLAFBI_03723 and OLAFBI_03727)

Glyoxylate Metabolism
1. Dehydroglycine Hydratase
   Dehydroglycine + H2O + H+ -> Glyoxylate + Ammonium  (cytosol)
   Genes: none (spontaneous)
2. Glycerate kinase, EC 2.7.1.31
   ATP + (R)-Glycerate -> 3-Phospho-D-glycerate + ADP + H+  (cytosol)

Folate biosynthesis
1. Dihydroneopterin aldolase
   Dihydroneopterin -> 2 Amino 4 hydroxy 6 hydroxymethyl 7 8 dihydropteridine + Glycolaldehyde  (cytosol)
   Genes: OLAFBI_03034
2. Dihydropteroate synthase
   2 Amino 4 hydroxy 6 hydroxymethyl 7 8 dihydropteridine + 4-Aminobenzoate -> Dihydropteroate + H2O  (cytosol)
   Genes: OLAFBI_00099

Alternate Carbon and Nitrogen source, D Amino acids Metabolism
1. Cysteine racemase
   L-Cysteine <-> D-Cysteine  (cytosol)

Photosynthesis
1. Ferredoxin---NADP+ reductase, EC 1.18.1.2
   2 Reduced ferredoxin + H+ + NADP+ <-> 2 Oxidized ferredoxin + NADPH  (cytosol)

Glycolysis
1. Gluconate 2 dehydrogenase  periplasm
   D-Gluconate [periplasm] + Ubiquinone-8 [cytosol] <-> 2-Dehydro-D-gluconate [periplasm] + Ubiquinol-8 [cytosol]
   Genes: OLAFBI_03982

One carbon pool by folate
1. Glycine cleavage complex, EC 2.1.2.10
   S Aminomethyldihydrolipoylprotein CH6NS2X + 5,6,7,8-Tetrahydrofolate -> Dihydrolipolprotein H2S2X + 5,10-Methylenetetrahydrofolate + Ammonium  (cytosol)
   Genes: OLAFBI_04731

Vitamin B12 and protoheme metabolism
1. GDOCBIK
   Adenosyl cobinamide + GTP <-> Adenosyl cobinamide phosphate + GDP + H+  (cytosol)
   Genes: OLAFBI_02183

Membrane Metabolism
1. GGLUCT2
   5 L Glutamyl L alanine -> 5-Oxoproline + L-Alanine  (cytosol)

Glucan Metabolism
1. Glucan hydrolysis by beta-1,4- and beta-1,3 glucosidase
   Beta-1,3/1,4-glucan (Barley, n=4, Glc beta1->3,4 Glc) + 3 H2O -> 4 D-Glucose  (cytosol)
   Genes: OLAFBI_01278 or OLAFBI_02074 or OLAFBI_04593
2. Glucan hydrolysis by beta-1,4- and beta-1,3 glucosidase
   Beta-1,3/1,4-glucan (Barley, n=6, Glc beta1->3,4 Glc) + 5 H2O -> 6 D-Glucose  (cytosol)
   Genes: OLAFBI_01278 or OLAFBI_02074 or OLAFBI_04593

Putative Transporters
1. 4-aminobutyrate/glutamate antiport
   4-Aminobutanoate [cytosol] + L-Glutamate [extracellular space] <-> 4-Aminobutanoate [extracellular space] + L-Glutamate [cytosol]

Amino acid metabolism: Alanine, Aspartate and Glutamate metabolism
1. Glutamate synthase (ferredoxin)
   2-Oxoglutarate + 2 Reduced ferredoxin + L-Glutamine + 2 H+ -> 2 Oxidized ferredoxin + 2 L-Glutamate  (cytosol)
   Genes: OLAFBI_04575

Photorespiration/Glyoxylate Degredation
1. Gylcine dehydrogenase (deamidating)
   Glyoxylate + H+ + NADH + Ammonium -> Glycine + H2O + NAD+  (cytosol)
   Genes: OLAFBI_02082

Calvin cycle/Pentose phosphate pathway
1. Glyoxalase I; Ni-dependent, EC 4.4.1.5
   (R)-S-Lactoylglutathione <-> Reduced glutathione + Methylglyoxal  (cytosol)
   Genes: OLAFBI_01395

Glutathione metabolism
1. Glutathione peridoxase, EC 1.11.1.9
   2 Reduced glutathione + Hydrogen peroxide -> Oxidized glutathione + 2 H2O  (cytosol)
   Genes: OLAFBI_00503 or OLAFBI_00704 or OLAFBI_01290 or OLAFBI_04280
2. 5-Oxoproline amidohydrolase (ATP-hydrolysing) (ir), EC 3.5.2.9
   5-Oxoproline + ATP + 2 H2O -> ADP + L-Glutamate + H+ + Phosphate  (cytosol)

Cholesterol metabolism
1. Hydroxymethylglutaryl CoA synthase, EC 2.3.3.10
   Acetoacetyl-CoA + Acetyl-CoA + H2O -> CoA + H+ + Hydroxymethylglutaryl CoA  (cytosol)
   Genes: OLAFBI_02751

Terpenoid backbone biosynthesis
1. Hydroxymethylglutaryl-CoA lyase, EC 4.1.3.4
   Hydroxymethylglutaryl CoA -> Acetoacetate + Acetyl-CoA  (cytosol)
   Genes: OLAFBI_04377
2. MECDPDH4E
   2-C-methyl-D-erythritol 2,4-cyclodiphosphate + Reduced ferredoxin + H+ <-> Oxidized ferredoxin + 1-hydroxy-2-methyl-2-(E)-butenyl 4-diphosphate + H2O  (cytosol)

Aromatic Compound degradation
1. 2-[hydroxy(phenyl)methyl]-succinyl-CoA dehydrogenase
   (Hydroxymethylphenyl)succinyl-CoA + NAD+ <-> H+ + NADH + O-Succinylbenzoyl-CoA  (cytosol)
   Genes: OLAFBI_01814
2. 4-hydroxybenzaldehyde dehydrogenase, EC 1.2.1.28, 1.2.1.64
   4-Hydroxybenzaldehyde + H2O + NAD+ <-> 4-Hydroxybenzoate + 2 H+ + NADH  (cytosol)

Aromatic Compounds Degradation, Toluene Pathway
1. 4-hydroxy-2-oxopentanoate aldolase(p-xylene), EC 4.1.2.n4, 4.1.3.39, 4.1.3.43
   4-Hydroxy-2-oxohexanoic acid -> Propanal + Pyruvate  (cytosol)

Stickland Reaction
1. IPPT
   ADP + Propanoyl phosphate <-> ATP + Isovalerate  (cytosol)
2. OIVD2E
   (S)-3-Methyl-2-oxopentanoate + CoA + 4 H+ + NAD+ -> CO2 + 2-methylbutanoyl-CoA + NADH  (cytosol)

Fatty acid elongation
1. B-ketoacyl synthetase (palmitate, n-C16:0), EC 2.3.1.41, 2.3.1.85
   Acetyl-CoA + 20 H+ + 7 Malonyl CoA + 14 NADPH -> 7 CO2 + 8 CoA + 6 H2O + Hexadecanoate (n-C16:0) + 14 NADP+  (cytosol)
   Genes: (OLAFBI_03175 and OLAFBI_04685) or (OLAFBI_00591 and OLAFBI_03175 and OLAFBI_03804) or (OLAFBI_00591 and OLAFBI_03175 and OLAFBI_03804 and OLAFBI_04685)

L-alpha-aminoadipic acid (L-AAA) biosynthesis
1. R00457
   2-Oxoglutarate + L-Lysine <-> L 2 Aminoadipate 6 semialdehyde + L-Glutamate  (cytosol)

Respiratory chain
1. LDH D1
   D-Lactate + Menaquinone 6 -> Menaquinol 6 + Pyruvate  (cytosol)
   Genes: OLAFBI_01423
2. NADPHQR
   H+ + Menaquinone 6 + NADPH -> Menaquinol 6 + NADP+  (cytosol)
   Genes: OLAFBI_01588

Laminarine Metabolism
1. Laminaribiase
   H2O + Laminaribiose -> 2 D-Glucose  (cytosol)
   Genes: OLAFBI_01278 or OLAFBI_02074

Cysteine and methionine metabolism
1. METRR
   L-Methionine <-> D-Methionine  (cytosol)

Other
1. Ammomnium proton dissociation
   H+ + Ammonia <-> Ammonium  (cytosol)
   Genes: none (spontaneous)

Redox Metabolism
1. Nitronate Monooxygenase
   Ethanolamine + Reduced FMN + O2 -> Acetaldehyde + FMN C17H19N4O9P + Nitrite + 6 H+  (cytosol)
   Genes: OLAFBI_00914

Biomass and maintenance functions
1. Nucleoside-triphosphatase (ATP), EC 3.6.1.15, 3.6.1.3, 3.6.1.5, 3.6.1.8, 3.6.3.1, 3.6.3.10, 3.6.3.11, 3.6.3.12, 3.6.3.14, 3.6.3.15, 3.6.3.16, 3.6.3.17, 3.6.3.18, 3.6.3.19, 3.6.3.2, 3.6.3.20, 3.6.3.21, 3.6.3.22, 3.6.3.23, 3.6.3.24, 3.6.3.25, 3.6.3.26, 3.6.3.27, 3.6.3.28, 3.6.3.29, 3.6.3.3, 3.6.3.30, 3.6.3.31, 3.6.3.32, 3.6.3.33, 3.6.3.34, 3.6.3.35, 3.6.3.36, 3.6.3.37, 3.6.3.38, 3.6.3.39, 3.6.3.4, 3.6.3.40, 3.6.3.41, 3.6.3.42, 3.6.3.43, 3.6.3.44, 3.6.3.46, 3.6.3.47, 3.6.3.48, 3.6.3.49, 3.6.3.5, 3.6.3.50, 3.6.3.51, 3.6.3.52, 3.6.3.53, 3.6.3.54, 3.6.3.6, 3.6.3.7, 3.6.3.8, 3.6.3.9, 3.6.4.1, 3.6.4.10, 3.6.4.11, 3.6.4.12, 3.6.4.13, 3.6.4.2, 3.6.4.3, 3.6.4.4, 3.6.4.5, 3.6.4.6, 3.6.4.7, 3.6.4.8, 3.6.4.9
   ATP + H2O -> ADP + H+ + Phosphate  (cytosol)
   Genes: OLAFBI_00045 or OLAFBI_02632
2. ATP maintenance requirement, EC 3.6.1.15, 3.6.1.3, 3.6.1.5
   ATP + H2O -> ADP + H+ + Phosphate  (cytosol)

Nitrite metabolism
1. NTRARz
   Nitrate + Reduced thioredoxin -> H2O + Nitrite + Oxidized thioredoxin  (cytosol)
   Genes: OLAFBI_04280

Lysine degradation
1. OGDE1
   2 Oxoadipate + Lipoamide + H+ -> S-Glutaryldihydrolipoamide + CO2  (cytosol)
   Genes: OLAFBI_03288

Porphyrin and chlorophyll metabolism
1. PC2DHG
   Dihydrosirohydrochlorin + NADP+ -> H+ + NADPH + Sirohydrochlorin  (cytosol)
   Genes: OLAFBI_03551

Pyruvate metabolism/TCA Reactions
1. Phosphoenolpyruvate carboxylase
   Bicarbonate + Phosphoenolpyruvate -> Oxaloacetate + Phosphate  (cytosol)
   Genes: OLAFBI_00675

Aromatic Compounds Degradation, Homogentisate pathway
1. L Phenylalanine tetrahydrobiopterinoxygen oxidoreductase  Tetrahydromonapterin
   O2 + L-Phenylalanine + Tetrahydromonapterin -> Dihydromonapterin + H2O + L-Tyrosine  (cytosol)
   Genes: OLAFBI_04034

CoA Biosynthesis
1. 4'-Phosphopantothenate:L-cysteine ligase, EC 6.3.2.5
   D-4'-Phosphopantothenate + ATP + L-Cysteine -> N-((R)-4-Phosphopantothenoyl)-L-cysteine + AMP + H+ + Diphosphate  (cytosol)
   Genes: OLAFBI_00132

Purine metabolism (De novo)
1. Phosphoribosylamine---glycine ligase, EC 6.3.4.13
   ATP + Glycine + 5-Phospho-beta-D-ribosylamine <-> ADP + N1-(5-Phospho-D-ribosyl)glycinamide + H+ + Phosphate  (cytosol)
   Genes: OLAFBI_03057

Translation
1. Pseudouridylate synthase
   Alpha-D-Ribose 5-phosphate + Uracil -> H2O + Pseudouridine 5 phosphate  (cytosol)

Pyridoxine Metabolism
1. Pyridoxal oxidase, EC 1.4.3.5
   2 Hydrogen peroxide + Pyridoxamine -> 2 H2O + Ammonium + 0.5 O2 + Pyridoxal  (cytosol)
   Genes: OLAFBI_01482

Raffinose Metabolism
1. Raffinose hydrolyzing enzyme, EC 3.2.1.26
   H2O + Raffinose -> D-Fructose + Melibiose  (cytosol)
   Genes: OLAFBI_01415

Alternate Carbon source
1. Raffinose hydrolase, EC 3.2.1.26
   H2O + Raffinose -> D-Fructose + Melibiose  (periplasm)
   Genes: OLAFBI_01415

Transport, ABC system
1. Siroheme transport via ABC system  periplasm to cytosol
   ATP [cytosol] + H2O [cytosol] + Siroheme [periplasm] -> ADP [cytosol] + H+ [cytosol] + Phosphate [cytosol] + Siroheme [cytosol]
   Genes: OLAFBI_02180

Thiamine metabolism
1. Thiazole synthesis from xylulose
   L-Cysteine + 1-deoxy-D-xylulose + Oxidized ferredoxin + L-Tyrosine -> 4-Hydroxy-benzyl alcohol + 4-Methyl-5-(2-hydroxyethyl)-thiazole + CO2 + Reduced ferredoxin + H2O + 2 H+ + Ammonium + Pyruvate  (cytosol)
   Genes: OLAFBI_02722

Aminosugar metabolism
1. UDP-N-acetyl-D-glucosamine 2-epimerase (Hydrolysis), EC 3.2.1.183, 5.1.3.14, 5.1.3.7
   H2O + UDP-N-acetyl-D-glucosamine <-> N-Acetyl-D-mannosamine + H+ + UDP  (cytosol)
   Genes: OLAFBI_02164 or OLAFBI_02394
2. UDP-N-acetylglucosamine 4-epimerase, EC 5.1.3.2, 5.1.3.7
   UDP-N-acetyl-D-glucosamine <-> UDP-N-acetyl-D-galactosamine  (cytosol)
   Genes: OLAFBI_01670 or OLAFBI_02164 or OLAFBI_03800

Channel-type facilitator
1. Cation Diffusion Facilitator (Cdf) Tcdb:2.A.4.2.3
   Zinc [extracellular space] -> Zinc [cytosol]
   Genes: OLAFBI_02226 or OLAFBI_02333